model_spneumoniaeR6 (BioSystemsUM/biomeneco): Galactose metabolism
Organism: an organism or community that the file does not name
14 reactions and 17 genes.

reaction | equation | compartment | EC | gene rule | PMID
R03634_C3_in: Stachyose+H2O=>Raffinose+D-Galactose | H2O + Stachyose => D-Galactose + Raffinose | inlasmic | 3.2.1.22 | aga [spr1713] | -
R01092_C3_in: ATP+D-Galactose=>ADP+alpha-D-Galactose1-phosphate | ATP + D-Galactose => alpha-D-Galactose 1-phosphate + ADP | inlasmic | 2.7.1.6 | galK [spr1668] | -
R00955_C3_in: UDP-glucose+alpha-D-Galactose1-phosphate<=>D-Glucose1-phosphate+UDP-alpha-D-galactose | UDP-glucose + alpha-D-Galactose 1-phosphate <=> UDP-alpha-D-galactose + D-Glucose 1-phosphate | inlasmic | 2.7.7.12 | galT [spr1667] or galT [spr1648] | -
R00506_C3_in: 2UDP-alpha-D-galactose+H2O=>Galactan+2UDP+2H+ | 2 UDP-alpha-D-galactose + H2O => 2 H+ + Galactan + 2 UDP | inlasmic | - | - | -
R01105_C3_in: Galactan+H2O+2H+=>2D-Galactose | H2O + 2 H+ + Galactan => 2 D-Galactose | inlasmic | 3.2.1.23 | bgaC [spr0059] or bgaA [spr0565] | -
R00291_C3_in: UDP-glucose<=>UDP-alpha-D-galactose | UDP-glucose <=> UDP-alpha-D-galactose | inlasmic | 5.1.3.2 | galE [spr1460] or galE [spr1647] | -
R00959_C3_in: D-Glucose1-phosphate<=>alpha-D-Glucose6-phosphate | D-Glucose 1-phosphate <=> alpha-D-Glucose 6-phosphate | inlasmic | 5.4.2.2 | pgm [spr1351] | -
R00289_C3_in: UTP+D-Glucose1-phosphate=>Diphosphate+UDP-glucose | D-Glucose 1-phosphate + UTP => UDP-glucose + Diphosphate | inlasmic | 2.7.7.9 | galU [spr1903] | -
R01678_C3_in: Lactose+H2O=>alpha-D-Glucose+D-Galactose | H2O + Lactose => alpha-D-Glucose + D-Galactose | inlasmic | 3.2.1.108, 3.2.1.23 | bgaC [spr0059] or bgaA [spr0565] | -
R01786_C3_in: ATP+alpha-D-Glucose=>ADP+alpha-D-Glucose6-phosphate | alpha-D-Glucose + ATP => alpha-D-Glucose 6-phosphate + ADP | inlasmic | 2.7.1.1, 2.7.1.2 | glcK [spr0584] | -
R03256_C3_in: Lactose6-phosphate+H2O=>beta-D-Glucose+D-Galactose6-phosphate | H2O + Lactose 6-phosphate => beta-D-Glucose + D-Galactose 6-phosphate | inlasmic | 3.2.1.85 | lacG [spr1069] or lacG [spr0424] | -
R03240_C3_in: D-Galactose6-phosphate=>D-Tagatose6-phosphate | D-Galactose 6-phosphate => D-Tagatose 6-phosphate | inlasmic | 5.3.1.26 | lacB [spr1075] or lacA [spr1076] | -
R03236_C3_in: D-Tagatose6-phosphate+ATP=>D-Tagatose1,6-bisphosphate+ADP | ATP + D-Tagatose 6-phosphate => ADP + D-Tagatose 1,6-bisphosphate | inlasmic | 2.7.1.11, 2.7.1.144, 2.7.1.56 | fruB [spr0779] or fruB [spr0779] or pfkA [spr0796] or lacC [spr1074] or lacC [spr1074] | -
R01069_C3_in: D-Tagatose1,6-bisphosphate=>Glyceronephosphate+D-Glyceraldehyde3-phosphate | D-Tagatose 1,6-bisphosphate => D-Glyceraldehyde 3-phosphate + Glycerone phosphate | inlasmic | 4.1.2.40 | lacD [spr1073] or IS1167 [spr0041] | -

Genes: lacB, lacA, galE, fruB, pfkA, lacC, galK, glcK, pgm, galU, aga, lacD, IS1167, bgaC, bgaA, lacG, galT